MetaCyc:NAD de novo biosynthesis I in an organism or community that the file does not name
Subsystem of Model Exported from COBRA Toolbox (emilpaulitz/PCM), a genome-scale metabolic model of an organism or community that the file does not name. It holds 6 reactions and 2 genes.

1. L-aspartate:oxygen oxidoreductase (R00481), EC 1.4.3.16
   O2, oxygen + Aspartate + 1.56284 prot_G01330 → Hydrogen peroxide + iminoaspartate  (chloroplast)
   Genes: ATTsu_0_5G22600
   Rhea 25876, 25877; KEGG R00481; MetaNetX MNXR198894

2. Quinolinate synthase (QS_h), EC 2.5.1.72
   glycerone phosphate + iminoaspartate + 22.909 prot_G01468 → 2 H2O, water + Orthophosphate + H+, proton + quinolinate  (chloroplast)
   Genes: ATTsu_0_5G49360
   Rhea 25888, 25889; KEGG R04292; MetaNetX MNXR195550

3. deamido-NAD+:L-glutamine amido-ligase (AMP-forming) (R00257), EC 6.3.5.1
   H2O, water + Adenosine 5-triphosphate + Glutamine + Deamino-NAD+ + 0.447799 prot_standard → Adenosine 5-monophosphate + Diphosphate, Pyrophosphate + Glutamate + H+, proton + Nicotinamide adenine dinucleotide  (chloroplast)
   Rhea 24384, 24385; KEGG R00257; MetaNetX MNXR190938
   Note: Evidence and GPR from Uniprot or BRENDA

4. quinolinic acid phosphoribosyltransferase (QAPRTase_h), EC 2.4.2.19
   2 H+, proton + quinolinate + 5-Phosphoribosyl 1-pyrophosphate + 0.447799 prot_standard → Diphosphate, Pyrophosphate + CO2, carbon dioxide + Nicotinic acid ribonucleotide  (chloroplast)
   Rhea 12733, 12734; KEGG R03348; MetaNetX MNXR188515

5. ATP:nicotinamide-nucleotide adenylyltransferase (R03005), EC 2.7.7.1, 2.7.7.18
   Adenosine 5-triphosphate + H+, proton + Nicotinic acid ribonucleotide + 0.447799 prot_standard → Diphosphate, Pyrophosphate + Deamino-NAD+  (chloroplast)
   Rhea 22860, 22861; KEGG R03005; MetaNetX MNXR188513
   Note: Evidence and GPR from Uniprot or BRENDA

6. deamido-NAD+:ammonia ligase (AMP-forming) (R00189), EC 6.3.1.5, 6.3.5.1
   Adenosine 5-triphosphate + Deamino-NAD+ + Ammonia + 0.447799 prot_standard → Adenosine 5-monophosphate + Diphosphate, Pyrophosphate + H+, proton + Nicotinamide adenine dinucleotide  (chloroplast)
   Rhea 21188, 21189; KEGG R00189; MetaNetX MNXR188487
   Note: Evidence and GPR from Uniprot or BRENDA